One subsystem of modelPP_HSA (edkerk/pcSecYeastSpecies), a genome-scale metabolic model of Komagataella phaffii GS115: 5 reactions.
The model file names no subsystems; reactions are grouped by the subsystem or pathway that their identifiers have in BiGG, VMH, KEGG or MetaCyc, so a group may be only a fragment of its pathway.

- H+ + NADH + 3-(4-Hydroxyphenyl)pyruvate -> NAD+ + 3-(4-Hydroxyphenyl)lactate in the mitochondrion. 3-(4-hydroxyphenyl-)lactate formation (EC 1.1.1.222, 1.1.1.237), no gene assigned.
- 3-(4-Hydroxyphenyl)lactate -> H2O + trans-4-Hydroxycinnamate in the mitochondrion. 4-hydroxycinnamate formation (EC 4.2.1.-), no gene assigned.
- ATP + CoA + trans-4-Hydroxycinnamate -> Diphosphate + AMP + p-coumaroyl-CoA in the mitochondrion. p-coumaroyl-CoA formation (EC 6.2.1.12), no gene assigned.
- H2O + NAD+ + CoA + p-coumaroyl-CoA -> H+ + NADH + Acetyl-CoA + 4-hydroxybenzoyl-CoA in the mitochondrion. 4-hydroxybenzoyl-CoA formation, no gene assigned.
- H2O + 4-hydroxybenzoyl-CoA -> H+ + CoA + 4-Hydroxybenzoate in the mitochondrion. 4-hydroxybenzoate formation (EC 3.1.2.23), no gene assigned.

Subsystem: Ubiquinone Biosynthesis